One subsystem of Methylococcus capsulatus str. Bath (ModelSEED/ProjectNotebooks), a genome-scale metabolic model of Methylococcus capsulatus str. Bath: 9 reactions and 6 genes.
The model file names no subsystems; reactions are grouped by the subsystem or pathway that their identifiers have in BiGG, VMH, KEGG or MetaCyc, so a group may be only a fragment of its pathway.

1. 3-Carboxy-3-hydroxy-4-methylpentanoate 3-methyl-2-oxobutanoate-lyase, EC 2.3.3.13, 4.1.3.12
   Acetyl-CoA + H2O + 3-Methyl-2-oxobutanoate → 2-Isopropylmalate + H+ + CoA  (cytosol)
   Genes: peg_2217

2. 2-Isopropylmalate hydro-lyase, EC 4.2.1.33
   2-Isopropylmalate ⇌ H2O + 2-Isopropylmaleate  (cytosol)
   Genes: peg_30 and peg_31

3. 3-Isopropylmalate hydro-lyase, EC 4.2.1.33
   3-Isopropylmalate ⇌ H2O + 2-Isopropylmaleate  (cytosol)
   Genes: peg_30 and peg_31

4. (R)-2,3-Dihydroxy-3-methylpentanoate:NADP+ oxidoreductase, EC 1.1.1.86
   NADP + 2,3-Dihydroxy-3-methylvalerate ⇌ (R)-3-Hydroxy-3-methyl-2-oxopentanoate + NADPH + H+  (cytosol)
   Genes: peg_2215

5. (S)-2-Aceto-2-hydroxybutanoate:NADP+ oxidoreductase (isomerizing), EC 1.1.1.86, 5.4.99.3
   2-Aceto-2-hydroxybutanoate ⇌ (R)-3-Hydroxy-3-methyl-2-oxopentanoate  (cytosol)
   Genes: peg_2215

6. (R)-2,3-Dihydroxy-3-methylpentanoate hydro-lyase, EC 4.2.1.9
   2,3-Dihydroxy-3-methylvalerate → 3MOP + H2O  (cytosol)
   Genes: peg_47

7. 3-Isopropylmalate:NAD+ oxidoreductase, EC 1.1.1.85
   NAD + 3-Isopropylmalate ⇌ NADH + H+ + 2-isopropyl-3-oxosuccinate  (cytosol)
   Genes: peg_29

8. 2-Oxo-4-methyl-3-carboxypentanoate decarboxylation
   H+ + 2-isopropyl-3-oxosuccinate → 4MOP + CO2  (cytosol)
   Genes: none (spontaneous)

9. (R)-2,3-Dihydroxy-3-methylbutanoate:NADP+ oxidoreductase, EC 1.1.1.86
   NADP + 2,3-Dihydroxy-isovalerate ⇌ NADPH + H+ + 2-Oxo-3-hydroxyisovalerate  (cytosol)
   Genes: peg_2215

Genes: peg_2217, peg_2215, peg_47, peg_30, peg_31, peg_29

Subsystem: Valine, leucine and isoleucine biosynthesis